Amino Acid Metabolism in an organism or community that the file does not name
Subsystem of SRR9220338.asm1 (Gibbons-Lab/2021_microbiome_course_data), a genome-scale metabolic model of an organism or community that the file does not name. It holds 44 reactions and 20 genes.
The model file names no subsystems; reactions are grouped by the subsystem or pathway that their identifiers have in BiGG, VMH, KEGG or MetaCyc, so a group may be only a fragment of its pathway.

1. 2 methylbutanal dehydrogenase acid forming
   2 methylbutyraldehyde + H2O + NAD+ <=> 2 methyl butanoic acid + 2 H+ + NADH  (cytosol)

2. Acetolactate synthase, EC 2.2.1.6
   (S)-2-Acetolactate + Thiamine diphosphate <=> Hydroxy ethyl Thiamin diphosphate + Pyruvate  (cytosol)
   Genes: k141_95_4

3. O3-Acetyl-L-serine acetate-lyase (adding hydrogen sulfide)
   O-Acetyl-L-serine + Reduced thioredoxin + Thiosulfate => Acetate + L-Cysteine + Sulfite + Oxidized thioredoxin + H+  (cytosol)
   Genes: k141_158_12

4. Aspartate transaminase
   2-Oxoglutarate + L-Cysteine => L-Glutamate + Mercaptopyruvate  (cytosol)
   Genes: k141_141_14

5. Aminopeptidase
   Ala L glu L + H2O <=> L-Alanine + L-Glutamate  (cytosol)
   Genes: k141_137_10

6. L-alanine dehydrogenase, EC 1.4.1.1
   L-Alanine + H2O + NAD+ => H+ + NADH + Ammonium + Pyruvate  (cytosol)
   Genes: k141_159_9
   Rhea 18405, 18406; KEGG R00396; MetaNetX MNXR95687

7. Aminopeptidase
   Ala-Gln + H2O <=> L-Alanine + L-Glutamine  (cytosol)
   Genes: k141_137_10

8. Aminopeptidase
   Ala L asp L + H2O <=> L-Alanine + L-Aspartate  (cytosol)
   Genes: k141_137_10

9. Aminopeptidase
   H2O + H+ + Met L ala L C8H16N2O3S <=> L-Alanine + L-Methionine  (cytosol)
   Genes: k141_137_10

10. Aminopeptidase
   Ala-L-Thr-L + H2O <=> L-Alanine + L-Threonine  (cytosol)
   Genes: k141_137_10

11. Aminopeptidase
   L-alanylglycine + H2O <=> L-Alanine + Glycine  (cytosol)
   Genes: k141_137_10

12. Aminopeptidase
   Ala-Leu + H2O <=> L-Alanine + L-Leucine  (cytosol)
   Genes: k141_137_10

13. Aminopeptidase
   Ala-His + H2O <=> L-Alanine + L-Histidine  (cytosol)
   Genes: k141_137_10

14. Gly-Leu aminopeptidase
   Gly-Leu + H2O <=> Glycine + L-Leucine + H+  (cytosol)
   Genes: k141_137_10

15. Aminopeptidase
   Gly asn L + H2O <=> L-Asparagine + Glycine  (cytosol)
   Genes: k141_137_10

16. Aminopeptidase
   Gly asp L + H2O <=> L-Aspartate + Glycine  (cytosol)
   Genes: k141_137_10

17. Aminopeptidase
   Gly-Gln + H2O <=> L-Glutamine + Glycine  (cytosol)
   Genes: k141_137_10

18. Carbamoyl-phosphate synthase (glutamine-hydrolysing)
   2 ATP + L-Glutamine + H2O + Bicarbonate => 2 ADP + Carbamoyl phosphate + L-Glutamate + 2 H+ + Phosphate  (cytosol)
   Genes: k141_270_78 and k141_270_79

19. Ornithine carbamoyltransferase
   Carbamoyl phosphate + Ornithine <=> L-Citrulline + H+ + Phosphate  (cytosol)
   Genes: k141_193_2

20. Aminopeptidase
   Gly glu L + H2O <=> L-Glutamate + Glycine  (cytosol)
   Genes: k141_137_10

21. Aminopeptidase
   Gly-Met + H2O <=> Glycine + L-Methionine  (cytosol)
   Genes: k141_137_10

22. Gly-Cys aminopeptidase
   Gly-Cys + H2O <=> L-Cysteine + Glycine + H+  (cytosol)
   Genes: k141_137_10

23. Gly-Phe aminopeptidase
   Gly-Phe + H2O <=> Glycine + L-Phenylalanine + H+  (cytosol)
   Genes: k141_137_10

24. Gly-Try aminopeptidase
   Gly-Tyr + H2O <=> Glycine + L-Tyrosine + H+  (cytosol)
   Genes: k141_137_10

25. Threonine phosphotransferase
   O-Phospho-L-serine + L-Threonine => L-Serine + L-Threonine O-3-phosphate  (cytosol)
   Genes: k141_145_56
   MetaNetX MNXR104600

26. Aminopeptidase
   Gly pro L C7H12N2O3 + H2O => Glycine + H+ + L-Proline  (cytosol)
   Genes: k141_137_10

27. Proline oxidase (L-proline, NADP), EC 1.5.1.2
   NADP+ + L-Proline => 1-Pyrroline-5-carboxylate + 2 H+ + NADPH  (cytosol)
   Genes: k141_233_121
   Rhea 14109, 14110; KEGG R01251; MetaNetX MNXR102302

28. Aminopeptidase
   H2O + Proline-histidine-glutamine tripeptide => L-Glutamate + L-Histidine + L-Proline  (cytosol)
   Genes: k141_137_10

29. Aminopeptidase
   H2O + Lysine-glutamine-glycine tripeptide => L-Glutamate + Glycine + L-Lysine  (cytosol)
   Genes: k141_137_10

30. Aminopeptidase
   Glycine-glycine-glutamine tripeptide + H2O => L-Glutamine + 2 Glycine  (cytosol)
   Genes: k141_137_10

31. Aminopeptidase
   H2O + Serine-glutamine-glycine tripeptide => L-Glutamate + Glycine + L-Serine  (cytosol)
   Genes: k141_137_10

32. Aspartate-semialdehyde dehydrogenase
   4-Phospho-L-aspartate + NADPH + H+ <=> L-Aspartate 4-semialdehyde + NADP+ + Phosphate  (cytosol)
   Genes: k141_141_45

33. Cystathionine gamma-lyase
   O-Acetyl-L-serine + L-Homocysteine => Acetate + L-Cystathionine + H+  (cytosol)
   Genes: k141_20_32

34. 3-dehydroquinate synthase
   2-Dehydro-3-deoxy-D-arabino-heptonate 7-phosphate => 3-Dehydroquinate + Phosphate  (cytosol)
   Genes: k141_145_46

35. Homocitrate synthase
   Acetyl-CoA + 2-Oxoglutarate + H2O + 2 H+ => CoA + 2 Hydroxybutane 1 2 4 tricarboxylate C7H7O7  (cytosol)
   Genes: k141_270_36
   MetaNetX MNXR100572

36. L-Histidinol NAD oxidoreductase
   L-Histidinol + NAD+ => H+ + L-Histidinal + NADH  (cytosol)
   Genes: k141_200_70

37. L-Histidinal NAD oxidoreductase
   H2O + L-Histidinal + NAD+ => 2 H+ + L-Histidine + NADH  (cytosol)
   Genes: k141_200_70

38. 5-methyltetrahydropteroyltriglutamate methyltransferase
   S-Adenosyl-L-homocysteine + H+ + 5 Methyltetrahydropteroyltri L glutamate C25H36N8O12 <=> S-Adenosyl-L-methionine + Tetrahydropteroyltri L glutamate C24H34N8O12  (cytosol)
   Genes: k141_95_61

39. Phosphoribosyl-ATP pyrophosphatase
   H2O + 1-(5-Phosphoribosyl)-ATP => Diphosphate + 1-(5-Phosphoribosyl)-AMP + H+  (cytosol)
   Genes: k141_200_64

40. 3-phosphoshikimate 1-carboxyvinyltransferase
   Phosphoenolpyruvate + Shikimate 5-phosphate <=> 5-O-(1-Carboxyvinyl)-3-phosphoshikimate + Phosphate  (cytosol)
   Genes: k141_49_1

41. 2 oxobutanoyl coa phosphotransacetylation
   2-Methylbutanoyl-CoA + Phosphate => 2 methylbutanoyl p + CoA  (cytosol)
   Genes: k141_141_21

42. 2 methylbutanoyl p acyl kinase
   2 methylbutanoyl p + ADP => 2 methyl butanoic acid + ATP  (cytosol)
   Genes: k141_141_20

43. PUTA3, EC 1.2.1.88, 1.5.1.12
   L-Glutamate 5-semialdehyde + H2O + NAD+ => L-Glutamate + 2 H+ + NADH  (cytosol)
   Genes: k141_233_121
   Rhea 30235, 30236; KEGG R00245; MetaNetX MNXR103352

44. Phosphoserine:homoserine phosphotransferase
   L-Homoserine + O-Phospho-L-serine => O-Phospho-L-homoserine + L-Serine  (cytosol)
   Genes: k141_145_56
   MetaNetX MNXR104599